Path2Models BMID000000141051: Reactions with no subsystem (part 8 of 8)
Organism: Burkholderia cenocepacia (strain MC0-3)
973 reactions and 961 genes.

852. MNXR19855_i, EC 3.4.17.13
   D-alanine zwitterion + N-Acetyl-D-glucosaminyl-N-acetylmuramoyl-L-Ala-D-glutamyl-6-carboxy-L-lysine <=> N-Acetyl-D-glucosaminyl-N-acetylmuramoyl-L-Ala-D-glutamyl-6-carboxy-L-lysyl-D-alanine + H2O  (intracellular)
   Genes: MetaCyc_GHD9_2042_MONOMER

853. MNXR26737_i, EC 3.4.17.13
   H2O + L-alanyl-gamma-D-glutamyl-meso-diaminopimelate-D-alanine <=> L-alanyl-gamma-D-glutamyl-meso-diaminopimelate + D-alanine zwitterion  (intracellular)
   Genes: MetaCyc_GHD9_2042_MONOMER

854. D-Ala-D-Ala dipeptidase (MNXR612_i), EC 3.4.13.22, 3.4.17.14
   H2O + D-alanyl-D-alanine <=> 2 D-alanine zwitterion  (intracellular)
   Genes: MetaCyc_GHD9_5797_MONOMER
   KEGG R07651

855. MNXR61525_i, EC 2.4.1.129
   undecaprenyldiphosphonato-N-acetyl-(N-acetylglucosaminyl)muramoyl-L-alanyl-gamma-D-glutamyl-L-lysyl-D-alanyl-D-alanine + peptidoglycan <=> peptidoglycan + Undecaprenyl diphosphate  (intracellular)
   Genes: MetaCyc_GHD9_3366_MONOMER or MetaCyc_GHD9_4909_MONOMER or MetaCyc_GHD9_5097_MONOMER or MetaCyc_GHD9_6075_MONOMER or MetaCyc_GHD9_381_MONOMER or MetaCyc_GHD9_545_MONOMER or MetaCyc_GHD9_3203_MONOMER

856. MNXR61699_i, EC 3.2.1.17
   H2O + peptidoglycan <=> N-acetyl-D-glucosamine + a peptidoglycan with cleaved N-acetyl-glucosamine  (intracellular)
   Genes: MetaCyc_GHD9_1104_MONOMER or MetaCyc_GHD9_1690_MONOMER or MetaCyc_GHD9_1864_MONOMER

857. MNXR62645_i, EC 3.2.1.52
   H2O + beta-D-GlcpNAc-(1->4)-beta-D-GlcpNAc-(1->4)-beta-D-GlcpNAc <=> N-acetyl-D-glucosamine + N,N'-diacetylchitobiose  (intracellular)
   Genes: MetaCyc_GHD9_1131_MONOMER or MetaCyc_GHD9_2905_MONOMER

858. MNXR63920_i, EC 2.4.1.129
   H(+) + a peptidoglycan dimer (meso-diaminopimelate containing) + Undecaprenyl diphosphate <=> 2 N-acetylmuramoyl-L-alanyl-D-glutamyl-meso-2,6-diaminopimelyl-D-alanyl-D-alanine-diphosphoundecaprenyl-N-acetylglucosamine  (intracellular)
   Genes: MetaCyc_GHD9_604_MONOMER or MetaCyc_GHD9_3366_MONOMER or MetaCyc_GHD9_4909_MONOMER or MetaCyc_GHD9_5097_MONOMER or MetaCyc_GHD9_6075_MONOMER or MetaCyc_GHD9_381_MONOMER or MetaCyc_GHD9_545_MONOMER or MetaCyc_GHD9_3203_MONOMER

859. MNXR62355_i, EC 2.4.1.129
   H(+) + a peptidoglycan dimer (tetrapeptide) + Undecaprenyl diphosphate <=> 2 N-acetylmuramoyl-L-alanyl-D-isoglutaminyl-N-(β-D-asparaginyl)-L-lysyl-D-alanine-diphosphoundecaprenyl-N-acetylglucosamine  (intracellular)
   Genes: MetaCyc_GHD9_3366_MONOMER or MetaCyc_GHD9_4909_MONOMER or MetaCyc_GHD9_5097_MONOMER or MetaCyc_GHD9_6075_MONOMER or MetaCyc_GHD9_381_MONOMER or MetaCyc_GHD9_545_MONOMER or MetaCyc_GHD9_3203_MONOMER

860. MNXR20028_i, EC 4.2.99.18
   a 3'-terminal unsaturated sugar + a 5'-phosphopolynucleotide <=> a DNA containing abasic site  (intracellular)
   Genes: MetaCyc_GHD9_2418_MONOMER or MetaCyc_GHD9_3195_MONOMER

861. MNXR24138_i, EC 4.2.99.18
   a DNA containing a apyrimidinic site <=> a damaged DNA pyrimidine  (intracellular)
   Genes: MetaCyc_GHD9_2418_MONOMER or MetaCyc_GHD9_3195_MONOMER

862. ATP:1,6-anhydro-N-acetylmuramate 6-phosphotransferase (MNXR726_i), EC 2.7.1.170
   H2O + 1,6-anhydro-N-acetyl-beta-muramate + ATP <=> H(+) + N-acetyl-beta-muramate 6-phosphate + ADP  (intracellular)
   Genes: MetaCyc_GHD9_672_MONOMER
   KEGG R09640

863. MNXR61732_i, EC 3.2.1.96
   H2O + a glycopeptide-D-mannosyl-N4-(N-acetyl-D-glucosaminyl)2-asparagine <=> a glycopeptide-D-mannosyl-N4-N-acetyl-D-glucosamine + N-acetyl-D-glucosamine-asparagine  (intracellular)
   Genes: MetaCyc_GHD9_4747_MONOMER

864. MNXR20792_i
   (S)-4,5-dihydroxypentane-2,3-dione <=> (2S,4S)-2-methyl-2,4-dihydroxydihydrofuran-3-one  (intracellular)

865. MNXR20794_i
   H2O + (2S,4S)-2-methyl-2,4-dihydroxydihydrofuran-3-one <=> (2S,4S)-2-methyl-2,3,3,4-tetrahydroxytetrahydrofuran  (intracellular)

866. RXN-14026
   CMP + H2O <=> cytidine + phosphate  (intracellular)
   Genes: MetaCyc_GHD9_4240_MONOMER

867. MNXR63002_i
   2-Hydroxy-2,4-pentadienoate <=> (3Z)-2-oxopent-3-enoate  (intracellular)

868. MNXR24096_i, EC 1.14.13.105
   H(+) + 3-isopropenyl-6-oxoheptanoate <=> 7-hydroxy-4-isopropenyl-7-methyloxepan-2-one  (intracellular)

869. MNXR2316_i, EC 6.3.3.2
   (6R)-5,10-methenyltetrahydrofolate + ADP + phosphate <=> (6S)-5-formyltetrahydrofolate(2-) + ATP  (intracellular)
   Genes: MetaCyc_GHD9_3128_MONOMER

870. MNXR62124_i
   (S)-4,5-dihydroxypentane-2,3-dione <=> (2R,4S)-2-methyl-2,4-dihydroxydihydrofuran-3-one  (intracellular)

871. MNXR62125_i
   H2O + (2R,4S)-2-methyl-2,4-dihydroxydihydrofuran-3-one <=> (2R,4S)-2-methyltetrahydrofuran-2,3,3,4-tetrol  (intracellular)

872. MNXR20632_i, EC 2.7.11.5
   a phosphorylated isocitrate dehydrogenase + ADP <=> an isocitrate dehydrogenase + ATP  (intracellular)
   Genes: MetaCyc_GHD9_3015_MONOMER

873. MNXR62226_i, EC 4.1.2.25
   glycolaldehyde + 2-amino-6-(hydroxymethyl)-7,8-dihydropteridin-4-ol <=> 7,8-dihydromonapterin  (intracellular)
   Genes: MetaCyc_GHD9_5215_MONOMER or MetaCyc_GHD9_3073_MONOMER

874. MNXR20571_i, EC 5.1.3.8
   an N-acyl-D-mannosamine <=> an N-acyl-D-glucosamine  (intracellular)
   Genes: MetaCyc_GHD9_4850_MONOMER or MetaCyc_GHD9_3067_MONOMER

875. N-(6-aminohexanoyl)-6-aminohexanoate amidohydrolase (MNXR587_i), EC 3.5.1.46
   H2O + N-(6-aminohexanoyl)-6-aminohexanoic acid zwitterion <=> 2 6-aminohexanoic acid zwitterion  (intracellular)
   Genes: MetaCyc_GHD9_3962_MONOMER
   KEGG R00059

876. MNXR24190_i, EC 6.5.1.-
   a 3' half-tRNA molecule with a hydroxyl on its 5' end <=> a ligated tRNA  (intracellular)
   Genes: MetaCyc_GHD9_399_MONOMER or MetaCyc_GHD9_2057_MONOMER

877. MNXR20621_i, EC 1.11.1.7
   2 H2O + 2 a phenoxyl radical of a phenolic donor <=> a phenolic donor + hydrogen peroxide  (intracellular)
   Genes: MetaCyc_GHD9_805_MONOMER

878. MNXR20312_i
   a protein with oxidized disulfide bonds <=> a protein with reduced sulfide groups  (intracellular)
   Genes: MetaCyc_GHD9_4513_MONOMER or MetaCyc_GHD9_4880_MONOMER or MetaCyc_GHD9_833_MONOMER or MetaCyc_GHD9_842_MONOMER or MetaCyc_GHD9_3010_MONOMER

879. D-5-monosubstituted-hydantoin racemase (MNXR24014_i), EC 5.1.99.5
   a D-5-monosubstituted hydantoin <=> an L-5-monosubstituted hydantoin  (intracellular)
   Genes: MetaCyc_GHD9_6320_MONOMER or MetaCyc_GHD9_3560_MONOMER or MetaCyc_GHD9_3571_MONOMER or MetaCyc_GHD9_2039_MONOMER
   KEGG R09704

880. MNXR62919_i, EC 3.1.3.27
   H2O + phosphatidylglycerophosphate (1-octadecenoyl(9Z), 2-palmitoyl) <=> phosphate + 1-18:1-2-16:0-phosphatidylglycerol  (intracellular)
   Genes: MetaCyc_GHD9_619_MONOMER

881. MNXR63743_i
   L-5-benzyl-hydantoin <=> D-5-benzyl-hydantoin  (intracellular)
   Genes: MetaCyc_GHD9_6320_MONOMER or MetaCyc_GHD9_3560_MONOMER or MetaCyc_GHD9_3571_MONOMER or MetaCyc_GHD9_2039_MONOMER

882. MNXR62415_i, EC 3.2.1.52
   H2O + an N-acetyl-D-galactosalaminyl-[glycoprotein] <=> Polysaccharide + N-acetyl-beta-D-galactosamine  (intracellular)
   Genes: MetaCyc_GHD9_1131_MONOMER or MetaCyc_GHD9_2905_MONOMER

883. 4-hydroxy-3-methoxycinnamoyl-sugar hydrolase (MNXR60385_i), EC 3.1.1.73
   2 H(+) + Polysaccharide + ferulate <=> feruloyl-polysaccharide + H2O  (intracellular)
   Genes: MetaCyc_GHD9_4676_MONOMER or MetaCyc_GHD9_6218_MONOMER
   KEGG R07292

884. MNXR61873_i, EC 3.1.1.29
   H2O + N-substituted aminoacyl-tRNA <=> an N-substituted amino acid + polynucleotide  (intracellular)
   Genes: MetaCyc_GHD9_2889_MONOMER

885. L-Leucyl-tRNA:protein leucyltransferase (MNXR59540_i), EC 2.3.2.6
   Leu-tRNA(Leu) + protein polypeptide chain <=> L-leucyl-protein + polynucleotide  (intracellular)
   Genes: MetaCyc_GHD9_1577_MONOMER
   KEGG R03813

886. MNXR63853_i
   polynucleotide <=> tRNA containing 5,6-dihydrouridine  (intracellular)
   Genes: MetaCyc_GHD9_1590_MONOMER

887. MNXR62606_i, EC 3.1.1.29
   H2O + Asn-tRNA(Asn) <=> 2 H(+) + L-asparagine zwitterion + tRNA(Asn)  (intracellular)
   Genes: MetaCyc_GHD9_2889_MONOMER

888. MNXR24139_i, EC 3.2.2.23
   an AP(apurinic or apyrimidinic) site created by glycosylic bond cleavage <=> a damaged DNA (purine or pyrimidine)  (intracellular)
   Genes: MetaCyc_GHD9_2882_MONOMER

889. MNXR22400_i
   cyclic- 3,4-O-oxalyl-L-threonate <=> cyclic-2,3-O-oxalyl-L-threonate  (intracellular)

890. D-arabinose-5-phosphate aldose-ketose-isomerase (MNXR300_i), EC 5.3.1.13
   D-arabinose 5-phosphate <=> D-ribulose 5-phosphate(2-)  (intracellular)
   Genes: MetaCyc_GHD9_2870_MONOMER
   KEGG R01530

891. MNXR63918_i, EC 3.1.2.-
   H2O + 3-trans,5-cis-tetradecadienoyl-CoA <=> H(+) + CoA + 3-trans,5-cis-tetradecadienoate  (intracellular)

892. MNXR63919_i
   3-trans,5-cis-tetradecadienoyl-CoA <=> 2-trans,5-cis-tetradecadienoyl-CoA  (intracellular)

893. MNXR24269_i
   H2O + 2-trans,5-cis-tetradecadienoyl-CoA <=> 3-hydroxy-5-cis-tetradecenoyl-CoA  (intracellular)
   Genes: MetaCyc_GHD9_6901_MONOMER or MetaCyc_GHD9_6921_MONOMER or MetaCyc_GHD9_6922_MONOMER or MetaCyc_GHD9_6926_MONOMER or MetaCyc_GHD9_6933_MONOMER or MetaCyc_GHD9_6934_MONOMER or MetaCyc_GHD9_6935_MONOMER or MetaCyc_GHD9_6941_MONOMER or MetaCyc_GHD9_6966_MONOMER or MetaCyc_GHD9_6967_MONOMER or MetaCyc_GHD9_6978_MONOMER or MetaCyc_GHD9_6989_MONOMER or MetaCyc_GHD9_6990_MONOMER or MetaCyc_GHD9_6995_MONOMER or MetaCyc_GHD9_3522_MONOMER or MetaCyc_GHD9_4043_MONOMER or MetaCyc_GHD9_4841_MONOMER or MetaCyc_GHD9_4843_MONOMER or MetaCyc_GHD9_5117_MONOMER or MetaCyc_GHD9_5410_MONOMER or MetaCyc_GHD9_5411_MONOMER or MetaCyc_GHD9_5858_MONOMER or MetaCyc_GHD9_529_MONOMER or MetaCyc_GHD9_532_MONOMER or MetaCyc_GHD9_2318_MONOMER or MetaCyc_GHD9_2818_MONOMER or MetaCyc_GHD9_3000_MONOMER

894. MNXR22398_i
   2,3-diketogulonate <=> 2-carboxy-L-xylonolactone  (intracellular)

895. MNXR22399_i
   H2O + 2-carboxy-L-xylonolactone <=> H(+) + 2-carboxy-L-threo-pentonate  (intracellular)

896. Nomega,Nomega'-dimethyl-L-arginine dimethylamidohydrolase (MNXR7023_i), EC 3.5.3.18
   H2O + N(omega),N(omega)-dimethyl-L-arginine <=> L-citrulline zwitterion + dimethylaminium  (intracellular)
   Genes: MetaCyc_GHD9_3661_MONOMER
   KEGG R02513

897. beta-Lactamhydrolase (MNXR37040_i), EC 3.5.2.6
   beta-lactam + H2O <=> a substituted β-amino acid  (intracellular)
   Genes: MetaCyc_GHD9_6643_MONOMER or MetaCyc_GHD9_6979_MONOMER or MetaCyc_GHD9_4123_MONOMER or MetaCyc_GHD9_4900_MONOMER or MetaCyc_GHD9_4945_MONOMER or MetaCyc_GHD9_2685_MONOMER or MetaCyc_GHD9_4215_MONOMER or MetaCyc_GHD9_5441_MONOMER or MetaCyc_GHD9_5788_MONOMER
   KEGG R03743

898. MNXR62109_i, EC 3.7.1.-
   H(+) + 5-dehydro-2-deoxy-D-gluconate <=> H(+) + 3D-3,5/4-trihydroxycyclohexane-1,2-dione + H2O  (intracellular)

899. MNXR56795_i, EC 4.2.1.44
   H(+) + 3D-3,5/4-trihydroxycyclohexane-1,2-dione + H2O <=> 2D-2,3,5/4,6-pentahydroxycyclohexanone  (intracellular)
   Genes: MetaCyc_GHD9_1447_MONOMER

900. MNXR56026_i, EC 6.3.2.-
   H(+) + UDP-N-acetylmuramoyl-L-alanyl-D-gamma-glutamyl-meso-2,6-diaminoheptanedioate(4-) + ADP + phosphate <=> ATP + UDP-N-acetyl-alpha-D-muramate + L-Ala-D-Glu-meso-A2pm  (intracellular)
   Genes: MetaCyc_GHD9_600_MONOMER

901. MNXR48354_i, EC 5.4.99.12
   a tRNA pseudouridine38-40 <=> a tRNA uridine38-40  (intracellular)
   Genes: MetaCyc_GHD9_1520_MONOMER or MetaCyc_GHD9_3648_MONOMER

902. MNXR19906_i, EC 3.4.21.88
   cleaved repressor LexA <=> repressor LexA  (intracellular)
   Genes: MetaCyc_GHD9_1624_MONOMER

903. MNXR23805_i
   CoA + ATP + (3S)-3-isopropenyl-6-oxoheptanoate <=> (3S)-3-isopropenyl-6-oxoheptanoyl-CoA + ADP + phosphate  (intracellular)

904. MNXR23801_i
   H(+) + (1R,4S)-1-hydroxylimonen-2-one + reduced DCPIP <=> (1R,2R,4S)-limonene-1,2-diol + 2,6-dichloroindophenol  (intracellular)

905. MNXR23800_i
   H(+) + (1S,4R)-1-hydroxylimonen-2-one + reduced DCPIP <=> (1S,2S,4R)-limonene-1,2-diol + 2,6-dichloroindophenol  (intracellular)

906. MNXR9823_i, EC 3.3.2.8
   H2O + (4R)-limonene 1alpha,2alpha-epoxide <=> (1S,2S,4R)-limonene-1,2-diol  (intracellular)
   Genes: MetaCyc_GHD9_4973_MONOMER

907. MNXR20666_i, EC 3.1.3.48
   H2O + a protein-L-tyrosine phosphate <=> a [protein]-L-tyrosine + phosphate  (intracellular)
   Genes: MetaCyc_GHD9_6833_MONOMER or MetaCyc_GHD9_3779_MONOMER or MetaCyc_GHD9_4293_MONOMER or MetaCyc_GHD9_4320_MONOMER or MetaCyc_GHD9_1394_MONOMER

908. MNXR19561_i, EC 2.7.10.1, 2.7.10.2
   H(+) + ADP + a protein-L-tyrosine phosphate <=> ATP + a [protein]-L-tyrosine  (intracellular)
   Genes: MetaCyc_GHD9_3777_MONOMER or MetaCyc_GHD9_4321_MONOMER or MetaCyc_GHD9_6834_MONOMER

909. MNXR24217_i, EC 3.2.1.-
   a peptidoglycan polymer <=> a peptidoglycan polymer with GlcNAc end + a peptidoglycan polymer with 1,6-anhydromuropeptide end  (intracellular)
   Genes: MetaCyc_GHD9_1047_MONOMER

910. MNXR62102_i, EC 2.5.1.17
   ATP + cob(I)yrinate a,c-diamide <=> adenosylcob(III)yrinate a,c-diamide + triphosphate(4-)  (intracellular)
   Genes: MetaCyc_GHD9_727_MONOMER or MetaCyc_GHD9_1673_MONOMER

911. MNXR61953_i, EC 3.1.1.25
   H(+) + D-galactonate <=> D-glucono-1,4-lactone + H2O  (intracellular)

912. MNXR24324_i, EC 3.1.13.1
   AMP + RNase II substrate with no poly-A tail <=> RNase II poly-A substrate mRNA  (intracellular)
   Genes: MetaCyc_GHD9_602_MONOMER or MetaCyc_GHD9_1103_MONOMER or MetaCyc_GHD9_2392_MONOMER or MetaCyc_GHD9_1567_MONOMER

913. MNXR49336_i, EC 5.2.1.8
   peptidylproline (ω = 180) <=> peptidylproline (ω = 0)  (intracellular)
   Genes: MetaCyc_GHD9_3766_MONOMER or MetaCyc_GHD9_4312_MONOMER or MetaCyc_GHD9_4469_MONOMER or MetaCyc_GHD9_1983_MONOMER or MetaCyc_GHD9_1991_MONOMER or MetaCyc_GHD9_2158_MONOMER or MetaCyc_GHD9_2159_MONOMER or MetaCyc_GHD9_2597_MONOMER

914. MNXR22022_i, EC 3.1.1.1
   H2O + benzyl-6-hydroxy-2-cyclohexene-on-oyl <=> H(+) + benzyl alcohol + 6-hydroxy-2-cyclohexen-one-carboxylate  (intracellular)
   Genes: MetaCyc_GHD9_3532_MONOMER or MetaCyc_GHD9_2699_MONOMER

915. MNXR22021_i, EC 3.1.1.1
   H2O + salicyl-6-hydroxy-2-cyclohexene-on-oyl <=> H(+) + salicyl alcohol + 6-hydroxy-2-cyclohexen-one-carboxylate  (intracellular)
   Genes: MetaCyc_GHD9_3532_MONOMER or MetaCyc_GHD9_2699_MONOMER

916. MNXR19655_i, EC 3.1.22.4
   DNA combined with exogenous DNA to form a recombinational junction <=> resolution of recombinational junction formation of two intact strands  (intracellular)
   Genes: MetaCyc_GHD9_680_MONOMER

917. MNXR11325_i, EC 2.7.8.26
   H(+) + GMP(3-) + adenosylcobalamin 5'-phosphate <=> adenosylcobinamide-GDP + alpha-ribazole 5'-phosphate(2-)  (intracellular)
   Genes: MetaCyc_GHD9_2527_MONOMER

918. MNXR9565_i, EC 1.14.11.34
   H(+) + H2O + guanidine + (S)-1-pyrroline-5-carboxylate <=> H(+) + N(omega)-hydroxyarginine  (intracellular)

919. MNXR5372_i, EC 2.7.1.17
   H(+) + D-xylulose 5-phosphate(2-) + ADP <=> ATP + D-xylulose  (intracellular)
   Genes: MetaCyc_GHD9_6410_MONOMER or MetaCyc_GHD9_4463_MONOMER or MetaCyc_GHD9_2682_MONOMER or MetaCyc_GHD9_5550_MONOMER

920. MNXR32942_i, EC 5.3.1.5
   aldehydo-D-xylose <=> D-xylulose  (intracellular)
   Genes: MetaCyc_GHD9_6411_MONOMER

921. MNXR9339_i, EC 3.1.3.73
   H2O + adenosylcobalamin 5'-phosphate <=> adenosylcobalamin + phosphate  (intracellular)
   Genes: MetaCyc_GHD9_2526_MONOMER

922. D-glycero-beta-D-manno-heptose-7-phosphate aldose-ketose-isomerase (MNXR19002_i), EC 5.3.1.28
   sedoheptulose 7-phosphate(2-) <=> D-glycero-D-manno-heptose 7-phosphate  (intracellular)
   Genes: MetaCyc_GHD9_277_MONOMER
   KEGG R09768

923. MNXR58824_i, EC 2.7.1.167
   H(+) + D-glycero-beta-D-manno-heptose 1,7-bisphosphate + ADP <=> D-glycero-D-manno-heptose 7-phosphate + ATP  (intracellular)
   Genes: MetaCyc_GHD9_1043_MONOMER

924. MNXR58306_i, EC 4.2.1.107
   H2O + (24E)-3alpha,7alpha,12alpha-trihydroxy-5beta-cholest-24-en-26-oyl-CoA <=> (24R,25R)-3α,7α,12α,24-tetrahydroxy-5β-cholestanoyl CoA  (intracellular)
   Genes: MetaCyc_GHD9_6942_MONOMER

925. MNXR61951_i, EC 2.4.1.-
   H(+) + dTDP + alpha-D-FucNAc4-(1->4)-beta-D-ManNAcA-(1->4)-D-GlcNAc-undecaprenyl diphosphate <=> beta-D-ManNAcA-(1->4)-alpha-D-GlcNAc-1-diphospho-ditrans,octacis-undecaprenol + dTDP-4-acetamido-4,6-dideoxy-D-galactose  (intracellular)

926. MNXR24256_i, EC 5.1.3.-, 5.1.3.n3
   beta-L-rhamnopyranose <=> alpha-L-rhamnopyranose  (intracellular)
   Genes: MetaCyc_GHD9_6314_MONOMER

927. MNXR61838_i, EC 5.99.1.3
   ATP + double-stranded DNA <=> a negatively supercoiled DNA + ADP + phosphate  (intracellular)
   Genes: MetaCyc_GHD9_3_MONOMER or MetaCyc_GHD9_1031_MONOMER or MetaCyc_GHD9_2449_MONOMER

928. MNXR20040_i, EC 5.99.1.2
   a negatively supercoiled DNA <=> a relaxed DNA  (intracellular)
   Genes: MetaCyc_GHD9_2448_MONOMER or MetaCyc_GHD9_6569_MONOMER or MetaCyc_GHD9_3221_MONOMER

929. MNXR63871_i
   ADP + single-stranded DNA + phosphate <=> a supercoiled duplex DNA + ATP  (intracellular)
   Genes: MetaCyc_GHD9_6048_MONOMER or MetaCyc_GHD9_167_MONOMER or MetaCyc_GHD9_336_MONOMER or MetaCyc_GHD9_715_MONOMER or MetaCyc_GHD9_1460_MONOMER or MetaCyc_GHD9_1866_MONOMER

930. MNXR24228_i, EC 3.5.1.28
   GlcNAc-1,6-anhMurNAc-L-Ala-γ-D-Glu-DAP-D-Ala + H2O <=> N-acetyl-β-D-glucosamine(anhydrous)-N-acetylmuramate + L-alanyl-gamma-D-glutamyl-meso-diaminopimelate-D-alanine  (intracellular)
   Genes: MetaCyc_GHD9_585_MONOMER or MetaCyc_GHD9_1569_MONOMER or MetaCyc_GHD9_2659_MONOMER

931. MNXR63890_i, EC 3.2.1.52
   N-acetyl-beta-D-glucosamine + 1,6-anhydro-N-acetyl-beta-muramate <=> N-acetyl-β-D-glucosamine(anhydrous)-N-acetylmuramate + H2O  (intracellular)
   Genes: MetaCyc_GHD9_1131_MONOMER or MetaCyc_GHD9_2905_MONOMER

932. Choline sulfate sulfohydrolase (MNXR1156_i), EC 3.1.6.6
   H(+) + sulfate + choline <=> choline sulfate + H2O  (intracellular)
   Genes: MetaCyc_GHD9_5296_MONOMER
   KEGG R01028

933. MNXR21736_i, EC 1.11.1.19
   4 H(+) + phthalate(2-) + 2,2'-disulfonyl azobenzene + 3-[(4-amino-6-chloro-1,3,5-triazin-2-yl)amino]benzenesulfonate <=> Reactive Blue 5 + hydrogen peroxide  (intracellular)
   Genes: MetaCyc_GHD9_7176_MONOMER or MetaCyc_GHD9_3803_MONOMER

934. MNXR20475_i, EC 2.7.1.95
   H(+) + a kanamycin-3-phosphate + ADP <=> kanamycins + ATP  (intracellular)
   Genes: MetaCyc_GHD9_3924_MONOMER or MetaCyc_GHD9_4416_MONOMER or MetaCyc_GHD9_1823_MONOMER or MetaCyc_GHD9_1828_MONOMER or MetaCyc_GHD9_2812_MONOMER

935. MNXR2850_i, EC 5.3.1.12
   D-galacturonate <=> D-tagaturonate  (intracellular)

936. Aliphatic amide hydro-lyase (MNXR35772_i), EC 4.2.1.84
   H2O + a nitrile <=> fatty amide  (intracellular)
   Genes: MetaCyc_GHD9_3309_MONOMER or MetaCyc_GHD9_3310_MONOMER
   KEGG R02826

937. MNXR20567_i, EC 2.7.1.59
   H(+) + N-acetyl-D-glucosamine 6-phosphate + ADP <=> N-acetyl-beta-D-glucosamine + ATP  (intracellular)

938. MNXR10991_i, EC 3.5.2.2
   H(+) + N-carbamoylglycine <=> hydantoin + H2O  (intracellular)
   Genes: MetaCyc_GHD9_6298_MONOMER or MetaCyc_GHD9_6801_MONOMER

939. MNXR22478_i, EC 3.2.1.1
   starch + H2O <=> a large-branched glucan  (intracellular)
   Genes: MetaCyc_GHD9_6170_MONOMER

940. MNXR63873_i, EC 2.7.7.-
   single-stranded DNA <=> a short RNA Segment  (intracellular)
   Genes: MetaCyc_GHD9_3719_MONOMER

941. MNXR63859_i, EC 3.1.11.5
   double-stranded DNA <=> a 5'-phosphooligonucleotide  (intracellular)
   Genes: MetaCyc_GHD9_1225_MONOMER or MetaCyc_GHD9_1226_MONOMER or MetaCyc_GHD9_1227_MONOMER

942. MNXR56429_i, EC 3.1.3.3
   H(+) + serine zwitterion + phosphate <=> H(+) + O-phosphonatooxyserine(2-) + H2O  (intracellular)
   Genes: MetaCyc_GHD9_1850_MONOMER

943. MNXR24216_i, EC 3.2.2.20
   3-methyladenine + a DNA containing a purinic site <=> a DNA with alkylated adenine + H2O  (intracellular)
   Genes: MetaCyc_GHD9_232_MONOMER

944. RXN-14006
   S-methyl-5-thio-D-ribulose 1-phosphate(2-) <=> 1-methylthio-xylulose 5-phosphate: C6H11O7PS  (intracellular)

945. MNXR23441_i
   6 H(+) + 5-hydroxy-6-methylpyridine-3,4-dicarboxylate <=> 5-formyl-3-hydroxy-2-methylpyidine-4-carboxylate + H2O  (intracellular)

946. MNXR23442_i
   H(+) + 4-pyridoxate <=> 5-formyl-3-hydroxy-2-methylpyidine-4-carboxylate  (intracellular)

947. MNXR24206_i, EC 2.7.7.-
   an insertion sequence element IS30 <=> an insertion sequence IS30 with integrated transposon  (intracellular)
   Genes: MetaCyc_GHD9_5159_MONOMER

948. MNXR24194_i, EC 5.99.1.-
   a DNA segment <=> a DNA segment in reverse orientation  (intracellular)
   Genes: MetaCyc_GHD9_28_MONOMER

949. MNXR61929_i, EC 4.1.99.3
   cyclobutadipyrimidine <=> DNA-Adjacent-Pyrimidines  (intracellular)
   Genes: MetaCyc_GHD9_2257_MONOMER

950. MNXR24434_i, EC 3.1.3.12
   trehalose-trans-methoxy-mono-mycolate + phosphate <=> 6-O-trans-methoxy-mycolyl-trehalose-6-phosphate + H2O  (intracellular)
   Genes: MetaCyc_GHD9_1171_MONOMER

951. MNXR10776_i, EC 3.1.1.13, 3.1.1.2, 3.1.1.3
   H(+) + butyrate + 1,2-dibutyrin <=> tributyrin + H2O  (intracellular)
   Genes: MetaCyc_GHD9_3688_MONOMER or MetaCyc_GHD9_4698_MONOMER or MetaCyc_GHD9_4726_MONOMER or MetaCyc_GHD9_5527_MONOMER or MetaCyc_GHD9_60_MONOMER

952. MNXR24433_i, EC 3.1.3.12
   trehalose-cis-methoxy-mono-mycolate + phosphate <=> 6-O-cis-methoxy-mycolyl-trehalose-6-phosphate + H2O  (intracellular)
   Genes: MetaCyc_GHD9_1171_MONOMER

953. MNXR63182_i, EC 3.1.2.4
   H2O + 3-hydroxy-isobutyryl-CoA <=> H(+) + CoA + 3-hydroxy-2-isobutyrate  (intracellular)
   Genes: MetaCyc_GHD9_1582_MONOMER

954. 3-Hydroxy-2-methylpropanoyl-CoA hydrolase (MNXR5724_i), EC 3.1.2.4
   H(+) + CoA + 3-hydroxy-2-isobutyrate <=> 3-hydroxy-2-methylpropanoyl-CoA(4-) + H2O  (intracellular)
   Genes: MetaCyc_GHD9_5411_MONOMER
   KEGG R03352

955. MNXR62029_i, EC 4.2.1.17
   H2O + methylacrylyl-CoA <=> 3-hydroxy-2-methylpropanoyl-CoA(4-)  (intracellular)
   Genes: MetaCyc_GHD9_6901_MONOMER or MetaCyc_GHD9_6921_MONOMER or MetaCyc_GHD9_6922_MONOMER or MetaCyc_GHD9_6926_MONOMER or MetaCyc_GHD9_6933_MONOMER or MetaCyc_GHD9_6934_MONOMER or MetaCyc_GHD9_6935_MONOMER or MetaCyc_GHD9_6941_MONOMER or MetaCyc_GHD9_6966_MONOMER or MetaCyc_GHD9_6967_MONOMER or MetaCyc_GHD9_6978_MONOMER or MetaCyc_GHD9_6989_MONOMER or MetaCyc_GHD9_6990_MONOMER or MetaCyc_GHD9_6995_MONOMER or MetaCyc_GHD9_3522_MONOMER or MetaCyc_GHD9_4043_MONOMER or MetaCyc_GHD9_4841_MONOMER or MetaCyc_GHD9_4843_MONOMER or MetaCyc_GHD9_5117_MONOMER or MetaCyc_GHD9_5410_MONOMER or MetaCyc_GHD9_5411_MONOMER or MetaCyc_GHD9_5858_MONOMER or MetaCyc_GHD9_529_MONOMER or MetaCyc_GHD9_532_MONOMER or MetaCyc_GHD9_2318_MONOMER or MetaCyc_GHD9_2818_MONOMER or MetaCyc_GHD9_3000_MONOMER

956. MNXR24436_i, EC 3.1.3.12
   trehalose-trans-keto-mono-mycolate + phosphate <=> 6-O-trans-keto-mycolyl-trehalose-6-phosphate + H2O  (intracellular)
   Genes: MetaCyc_GHD9_1171_MONOMER

957. MNXR22733_i, EC 3.5.4.9
   5,10-methenyl-tetrahydropteroyl-[γ-Glu](n) + H2O <=> an N10-formyl-tetrahydrofolate  (intracellular)
   Genes: MetaCyc_GHD9_2217_MONOMER

958. MNXR24432_i, EC 3.1.3.12
   alpha,alpha'-trehalose 6-mycolate + phosphate <=> 6-O-mycolyl-trehalose-6-phosphate + H2O  (intracellular)
   Genes: MetaCyc_GHD9_1171_MONOMER

959. MNXR23796_i
   CoA + ATP + (3R)-3-isopropenyl-6-oxoheptanoate <=> (3R)-3-isopropenyl-6-oxoheptanoyl-CoA + ADP + phosphate  (intracellular)

960. MNXR24435_i, EC 3.1.3.12
   trehalose-cis-keto-mono-mycolate + phosphate <=> 6-O-cis-keto-mycolyl-trehalose-6-phosphate + H2O  (intracellular)
   Genes: MetaCyc_GHD9_1171_MONOMER

961. MNXR20037_i, EC 5.3.3.14
   a cis-Δ3-decenoyl-[acp] <=> a trans-Δ2-decenoyl-[acp]  (intracellular)

962. aryl-sulfate sulfohydrolase (MNXR59230_i), EC 3.1.6.1
   H(+) + phenol + sulfate <=> aryl sulfate + H2O  (intracellular)
   Genes: MetaCyc_GHD9_4054_MONOMER or MetaCyc_GHD9_773_MONOMER
   KEGG R01243

963. MNXR36219_i, EC 2.7.1.145
   2'-deoxynucleoside 5'-phosphate (0) + ADP <=> ATP + deoxyribonucleoside  (intracellular)
   Genes: MetaCyc_GHD9_748_MONOMER

964. MNXR6608_i, EC 3.3.2.8
   limonene 1,2-epoxide + H2O <=> limonene-1,2-diol  (intracellular)
   Genes: MetaCyc_GHD9_4973_MONOMER

965. BIOMASS_REACTION
   glycine + L-tyrosine zwitterion + L-aspartate(1-) + L-lysinium(1+) + L-threonine zwitterion + L-isoleucine zwitterion + L-leucine zwitterion + L-valine zwitterion + L-argininium(1+) + L-asparagine zwitterion + glutamate(1-) + L-glutamine zwitterion + L-proline + L-histidine zwitterion + L-alanine zwitterion + L-serine + L-cysteine zwitterion + L-methionine zwitterion + L-phenylalanine + L-tryptophan zwitterion + AMP + GMP(3-) + CMP + UMP(2-) + dAMP + dGMP(2-) + dCMP(2-) + dTMP + glycogen + ATP => ADP + phosphate + biomass  (biomass)

966. ATP:protein phosphotransferase (MNXR59119_i), EC 2.7.1.13, 2.7.11.1, 2.7.11.10, 2.7.11.11, 2.7.11.12, 2.7.11.13, 2.7.11.17, 2.7.11.21, 2.7.11.22, 2.7.11.24, 2.7.11.25, 2.7.11.30, 2.7.11.8, 2.7.11.9, 2.7.12.1, 2.7.12.2
   ATP + protein polypeptide chain <=> a phosphoprotein + ADP  (intracellular)
   Genes: MetaCyc_GHD9_7160_MONOMER or MetaCyc_GHD9_4585_MONOMER or MetaCyc_GHD9_5383_MONOMER or MetaCyc_GHD9_1636_MONOMER or MetaCyc_GHD9_2878_MONOMER or MetaCyc_GHD9_3165_MONOMER
   KEGG R00162

967. Phosphoprotein phosphohydrolase (MNXR59120_i), EC 3.1.3.16
   H2O + a phosphoprotein <=> protein polypeptide chain + phosphate  (intracellular)
   Genes: MetaCyc_GHD9_1394_MONOMER
   KEGG R00164

968. MNXR61880_i, EC 2.3.2.8
   protein polypeptide chain + Arg-tRNA(Arg) <=> tRNA(Arg) + a [protein]-L-arginine  (intracellular)
   Genes: MetaCyc_GHD9_1576_MONOMER

969. MNXR63593_i, EC 1.11.1.7
   hydrogen peroxide + 2 Betanidin <=> betanidin quinone + 2 H2O + Betanidin  (intracellular)
   Genes: MetaCyc_GHD9_805_MONOMER

970. MNXR62024_i, EC 1.3.8.-
   H(+) + isobutyryl-CoA + FAD <=> H(+) + FADH2 + methylacrylyl-CoA  (intracellular)
   Genes: MetaCyc_GHD9_5406_MONOMER

971. MNXR19827_i, EC 3.4.11.-, 3.4.11.2, 3.4.21.-
   polypeptide <=> 2 polypeptide  (intracellular)
   Genes: MetaCyc_GHD9_1005_MONOMER

972. MNXR6708_i, EC 5.3.3.10
   (3E)-5-oxopent-3-ene-1,2,5-tricarboxylate <=> (3E)-5-oxopent-3-ene-1,2,5-tricarboxylate  (intracellular)
   Genes: MetaCyc_GHD9_3358_MONOMER or MetaCyc_GHD9_4508_MONOMER or MetaCyc_GHD9_4828_MONOMER or MetaCyc_GHD9_5325_MONOMER

973. MNXR20651_i, EC 2.7.4.1
   ATP + long chain polyphosphate <=> long chain polyphosphate + ADP  (intracellular)
   Genes: MetaCyc_GHD9_1316_MONOMER